# Streptomycin biosynthesis - Burkholderia sp. MS455
KEGG pathway buv00521
Organism: Burkholderia sp. MS455 (Prokaryotes > Bacteria > Betaproteobacteria > Burkholderia)
The steps and any description are KEGG's general ones. This genome's genes are matched to them by orthology.
Only part of this genome's gene assignments is listed here.
Class: Metabolism > Biosynthesis of other secondary metabolites

Reactions:
- dTDP-glucose => dTDP-4-oxo-6-deoxy-D-glucose. dTDP-glucose <=> dTDP-4-oxo-6-deoxy-D-glucose + H2O (R06513, EC 4.2.1.46). Catalysed by dTDP-glucose 4,6-dehydratase: rfbB (FPJ27_03400), rfbB (FPJ27_23840).

Modules complete in this genome:
- dTDP-L-Rha biosynthesis, Glc-1P => dTDP-L-Rha (M00793)
